D-galactarate degradation I in an organism or community that the file does not name
Subsystem of filtered-Reactions.tbl (DriesClose/Validation-PaRMMoSaHN), a genome-scale metabolic model of an organism or community that the file does not name. It holds 3 reactions and 2 genes.

1. (R)-Glycerate:NAD+ oxidoreductase (rxn01280_c0), EC 1.1.1.60
   H+ + Tartronate semialdehyde + NADH => NAD + Glycerate  (cytosol)
   Genes: MAHDIM_12565
   KEGG R01745; MetaNetX MNXR100682

2. ATP:(R)-glycerate 2-phosphotransferase (rxn08647_c0), EC 2.7.1.31
   ATP + Glycerate => H+ + ADP + 2-Phospho-D-glycerate  (cytosol)
   Genes: MAHDIM_05030
   KEGG R08572; MetaNetX MNXR100329

3. (R)-Glycerate:NADP+ oxidoreductase (rxn01281_c0), EC 1.1.1.60
   H+ + Tartronate semialdehyde + NADPH => NADP + Glycerate  (cytosol)
   Genes: MAHDIM_12565
   KEGG R01747; MetaNetX MNXR107151

Genes: MAHDIM_12565, MAHDIM_05030